Anaplerotic reactions in Saccharomyces cerevisiae S288C
Subsystem of iMM904_NADcorrected_1127_FTHFLm_YPEtoh (tlawrence3/Tasmanian-Devil), a genome-scale metabolic model of Saccharomyces cerevisiae S288C. It holds 10 reactions and 11 genes.

- D Fructose 1 6 bisphosphate + H2O → D Fructose 6 phosphate + Phosphate in the cytoplasm. fructose bisphosphatase (EC 3.1.3.11), encoded by FBP1 [YLR377C].
- Isocitrate → Glyoxylate + Succinate in the cytoplasm. Isocitrate lyase (EC 4.1.3.1), encoded by ICL1 [YER065C].
- Acetyl_CoA + Glyoxylate + H2O → Coenzyme_A + H + L_Malate in the peroxisome. malate synthase (EC 2.3.3.9), encoded by DAL7 [YIR031C] or MLS1 [YNL117W].
- H2O + Oxaloacetate + Propanoyl_CoA → 2_Methylcitrate + Coenzyme_A + H in the mitochondrion. 2 methylcitrate synthase (EC 2.3.3.5), encoded by CIT3 [YPR001W].
- 2_Methylcitrate ⇌ methylisocitrate in the mitochondrion. aconitase mitochondrial, encoded by PDH1 [YPR002W].
- methylisocitrate → Pyruvate + Succinate in the mitochondrion. methylisocitrate lyase (EC 4.1.3.30), encoded by ICL2 [YPR006C].
- L_Malate + NAD+ → CO2 + Nicotinamide adenine dinucleotide reduced + Pyruvate in the mitochondrion. malic enzyme NAD mitochondrial (EC 1.1.1.38, 1.1.1.39), encoded by MAE1 [YKL029C].
- L_Malate + NADP+ → CO2 + Nicotinamide adenine dinucleotide phosphate reduced + Pyruvate in the mitochondrion. malic enzyme NADP mitochondrial (EC 1.1.1.40), encoded by MAE1 [YKL029C].
- ATP + Bicarbonate + Pyruvate → ADP + H + Oxaloacetate + Phosphate in the cytoplasm. pyruvate carboxylase (EC 6.4.1.1), encoded by PYC1 [YGL062W] or PYC2 [YBR218C].
- ATP + Oxaloacetate → ADP + CO2 + Phosphoenolpyruvate in the cytoplasm. phosphoenolpyruvate carboxykinase (EC 4.1.1.49), encoded by PCK1 [YKR097W].